AGORA2 Candidatus Pelagibacter sp IMCC9063: Cell wall biosynthesis
Organism: Candidatus Pelagibacter sp IMCC9063
21 reactions and 15 genes.

reaction | equation | compartment | EC | gene rule | PMID
G1PACT: glucosamine-1-phosphate N-acetyltransferase | Acetyl-CoA + D-Glucosamine 1-phosphate -> N-Acetyl-D-glucosamine 1-phosphate + CoA + H+ | cytosol | 2.3.1.157 | (SAR11G3_RS06035 or SAR11G3_RS06040) and (SAR11G3_RS06040 or SAR11G3_RS06035) | -
GLNSP1: glutamine synthetase (uaaAgld) | ATP + Ammonium + Undecaprenyl-diphospho-N-acetylmuramoyl-(N-acetylglucosamine)-L-alanyl-D-glutamyl-L-lysyl-D-alanyl-D-alanine -> ADP + H+ + phosphate + Undecaprenyl-diphospho-N-acetylmuramoyl-(N-acetylglucosamine)-L-alanyl-D-glutaminyl-L-lysyl-D-alanyl-D-alanine | cytosol | 6.3.1.2 | SAR11G3_RS05910 | -
HDG3PACT: Hexadecanoyl(palmitoyl)-glycerol-3-phosphate O-acyltransferase | Glycerol 3-phosphate + fa6coa,Iso-C16:0 CoA Isohexadecanoyl-CoA <-> 1-hexadecanoyl-sn-glycerol 3-phosphate + CoA | cytosol | - | SAR11G3_RS05405 and SAR11G3_RS05590 | -
PGAMT: phosphoglucosamine mutase | D-Glucosamine 1-phosphate <-> D-Glucosamine 6-phosphate | cytosol | 5.4.2.10 | SAR11G3_RS06700 | -
SGAT: Stearoyl-glycerol-3-phosphate O-acyltransferase | Glycerol 3-phosphate + Stearoyl-CoA (n-C18:0CoA) -> 1-octadecanoyl-sn-glycerol 3-phosphate + CoA | cytosol | - | SAR11G3_RS05405 and SAR11G3_RS05590 | -
TDG3PACT: Tetradecanoyl-CoA(myristoyl)-glycerol-3-phosphate O-acyltransferase | Glycerol 3-phosphate + Tetradecanoyl-CoA (n-C14:0CoA) <-> 1-tetradecanoyl-sn-glycerol 3-phosphate + CoA | cytosol | - | SAR11G3_RS05590 and SAR11G3_RS05405 | -
TDPDRE: DTDP-4-Dehydrorhamnose 3, 5-Epimerase | dTDP-4-dehydro-6-deoxy-alpha-D-glucose(2-) -> dTDP-4-dehydro-6-deoxy-L-mannose(2-) | cytosol | 5.1.3.13 | - | -
UAPGR: UDP-N-acetylenolpyruvoylglucosamine reductase | H+ + NADPH + UDP-N-acetyl-3-O-(1-carboxyvinyl)-D-glucosamine -> NADP+ + UDP-N-acetylmuramate | cytosol | 1.1.1.158 | SAR11G3_RS03570 | -
UAMAS: UDP-N-acetylmuramoyl-L-alanine synthetase | L-alanine + ATP + UDP-N-acetylmuramate -> ADP + H+ + phosphate + UDP-N-acetylmuramoyl-L-alanine | cytosol | 6.3.2.8 | SAR11G3_RS03565 | -
UAMAGS: UDP-N-acetylmuramoyl-L-alanyl-D-glutamate synthetase | ATP + D-Glutamate + UDP-N-acetylmuramoyl-L-alanine -> ADP + H+ + phosphate + UDP-N-acetylmuramoyl-L-alanyl-D-glutamate | cytosol | 6.3.2.9 | SAR11G3_RS03550 | -
UAAGDS: UDP-N-acetylmuramoyl-L-alanyl-D-glutamyl-meso-2,6-diaminopimelate synthetase | meso-2,6-Diaminoheptanedioate + ATP + UDP-N-acetylmuramoyl-L-alanyl-D-glutamate -> ADP + H+ + phosphate + UDP-N-acetylmuramoyl-L-alanyl-D-gamma-glutamyl-meso-2,6-diaminopimelate | cytosol | 6.3.2.13 | SAR11G3_RS03535 | -
UGMDDS: UDP-N-acetylmuramoyl-L-alanyl-D-glutamyl-meso-2,6-diaminopimeloyl-D-alanyl-D-alanine synthetase | D-Alanyl-D-alanine + ATP + UDP-N-acetylmuramoyl-L-alanyl-D-gamma-glutamyl-meso-2,6-diaminopimelate -> ADP + H+ + phosphate + UDP-N-acetylmuramoyl-L-alanyl-D-glutamyl-meso-2,6-diaminopimeloyl-D-alanyl-D-alanine | cytosol | 6.3.2.15 | - | -
PAPPT3: phospho-N-acetylmuramoyl-pentapeptide-transferase (meso-2,6-diaminopimelate) | Undecaprenyl phosphate + UDP-N-acetylmuramoyl-L-alanyl-D-glutamyl-meso-2,6-diaminopimeloyl-D-alanyl-D-alanine -> Undecaprenyl-diphospho-N-acetylmuramoyl-L-alanyl-D-glutamyl-meso-2,6-diaminopimeloyl-D-alanyl-D-alanine + UMP | cytosol | 2.7.8.13 | SAR11G3_RS03545 | -
UAGPT3: UDP-N-acetylglucosamine-N-acetylmuramyl-(pentapeptide)pyrophosphoryl-undecaprenol N-acetylglucosamine transferase | UDP-N-acetyl-alpha-D-glucosamine(2-) + Undecaprenyl-diphospho-N-acetylmuramoyl-L-alanyl-D-glutamyl-meso-2,6-diaminopimeloyl-D-alanyl-D-alanine -> H+ + Undecaprenyl-diphospho-N-acetylmuramoyl-(N-acetylglucosamine)-L-ala-D-glu-meso-2,6-diaminopimeloyl-D-ala-D-ala + UDP | cytosol | 2.4.1.227 | SAR11G3_RS03560 | -
GLNSP3: glutamine synthetase (uaagmda) | ATP + Ammonium + Undecaprenyl-diphospho-N-acetylmuramoyl-(N-acetylglucosamine)-L-ala-D-glu-meso-2,6-diaminopimeloyl-D-ala-D-ala -> ADP + H+ + phosphate + Undecaprenyl-diphospho-N-acetylmuramoyl-(N-acetylglucosamine)-L-alanyl-D-glutaminyl-meso-2,6-diaminopimeloyl-D-alanyl-D-alanine | cytosol | 6.3.1.2 | SAR11G3_RS05910 | -
PEPGLY: Peptidoglycan subunit synthesis | Peptidoglycan polymer (n-1 subunits) + H+ + Undecaprenyl-diphospho-N-acetylmuramoyl-(N-acetylglucosamine)-L-ala-D-glu-meso-2,6-diaminopimeloyl-D-ala-D-ala -> Peptidoglycan polymer (n subunits) + CO2 + Undecaprenyl diphosphate | cytosol | - | SAR11G3_RS06315 | -
UDCPDP: undecaprenyl-diphosphatase | H2O + Undecaprenyl diphosphate -> H+ + phosphate + Undecaprenyl phosphate | cytosol | 3.6.1.27 | SAR11G3_RS02805 | -
PAPPT2: phospho-N-acetylmuramoyl-pentapeptide-transferase (gamma-glutamate) | UDP-N-acetylmuramoyl-L-alanyl-gamma-D-glutamyl-L-lysyl-D-alanyl-D-alanine + Undecaprenyl phosphate -> Undecaprenyl-diphospho-N-acetylmuramoyl-L-alanyl-gamma-D-glutamyl-L-lysyl-D-alanyl-D-alanine + UMP | cytosol | 2.7.8.13 | SAR11G3_RS03545 | -
UAGPT2: UDP-N-acetylglucosamine-N-acetylmuramyl-(pentapeptide)pyrophosphoryl-undecaprenol N-acetylglucosamine transferase | Undecaprenyl-diphospho-N-acetylmuramoyl-L-alanyl-gamma-D-glutamyl-L-lysyl-D-alanyl-D-alanine + UDP-N-acetyl-alpha-D-glucosamine(2-) -> H+ + Undecaprenyl-diphospho-N-acetylmuramoyl-(N-acetylglucosamine)-L-alanyl-gamma-D-glutamyl-L-lysyl-D-alanyl-D-alanine + UDP | cytosol | 2.4.1.227 | SAR11G3_RS03560 | -
GLNSP2: glutamine synthetase (uaaGgla) | ATP + Ammonium + Undecaprenyl-diphospho-N-acetylmuramoyl-(N-acetylglucosamine)-L-alanyl-gamma-D-glutamyl-L-lysyl-D-alanyl-D-alanine -> ADP + H+ + phosphate + Undecaprenyl-diphospho-N-acetylmuramoyl-(N-acetylglucosamine)-L-alanyl-D-isoglutaminyl-L-lysyl-D-alanyl-D-alanine | cytosol | 6.3.1.2 | SAR11G3_RS05910 | -
UDCPDPS: Undecaprenyl diphosphate synthase | Farnesyl diphosphate + 8 Isopentenyl diphosphate -> 8 Diphosphate + Undecaprenyl diphosphate | cytosol | 2.5.1.31 | SAR11G3_RS04850 | -